Pyrimidine metabolism in Acidipropionibacterium jensenii DSM 20535
Subsystem of EMBL GEMs Acidipropionibacterium jensenii DSM 20535, a genome-scale metabolic model of Acidipropionibacterium jensenii DSM 20535. It holds 4 reactions and 3 genes.
The model file names no subsystems; reactions are grouped by the subsystem or pathway that their identifiers have in BiGG, VMH, KEGG or MetaCyc, so a group may be only a fragment of its pathway.

1. DCMP deaminase (DCMPDA), EC 3.5.4.12
   DCMP + H+ + H2O ⇌ DUMP + Ammonium  (cytosol)
   Genes: FEZ32_RS07585 [WP_028702671_1]

2. DCTP deaminase (DCTPD2), EC 3.5.4.13
   CTP + H+ + H2O → Ammonium + UTP  (cytosol)
   Genes: WP_028702979.1

3. ITP:cytidine 5'-phosphotransferase (ITCY), EC 2.7.1.48
   Cytidine + ITP → CMP + H+ + IDP  (cytosol)
   Genes: WP_028702249.1

4. Uridine kinase (ITP:Uridine) (URIK3), EC 2.7.1.48
   ITP + Uridine → H+ + IDP + UMP  (cytosol)
   Genes: WP_028702249.1

Genes: FEZ32_RS07585, WP_028702979.1, WP_028702249.1